One subsystem of 28037.232 (emmamglass/PATHGENN), a genome-scale metabolic model of Streptococcus mitis: 4 reactions and 3 genes.
The model file names no subsystems; reactions are grouped by the subsystem or pathway that their identifiers have in BiGG, VMH, KEGG or MetaCyc, so a group may be only a fragment of its pathway.
The model names genes by KEGG entries, such as sjj:SPJ_0097. These are probably homologs, not this organism's own genes.

reaction | equation | compartment | EC | gene rule | PMID
Catechol:oxygen 2,3-oxidoreductase(decyclizing) | O2 + Catechol → 2-Hydroxymuconic semialdehyde + H+ | cytosol | 1.13.11.2 | sjj:SPJ_0097 | -
2,3-dihydroxybenzenesulfonate 2,3-dioxygenase | 3-Sulfocatechol + H2O + O2 → 2 H+ + Sulfite + 2-Hydroxymuconate | cytosol | 1.13.11.2 | sjj:SPJ_0097 | -
4-oxalocrotonate tautomerase | 2-Hydroxymuconate ⇌ 4-Oxalocrotonate | cytosol | 5.3.2.-, 5.3.2.6 | spn:SP_1017 | -
4-Carboxymuconolactone carboxy-lyase | 4-Carboxymuconolactone + H+ → 3-oxoadipate-enol-lactone + CO2 | cytosol | 4.1.1.44 | rsc:RCFBP_11121 | -

Subsystem: Benzoate degradation